Cardiolipin Biosynthesis CL(i-12:0/i-17:0/a-21:0/i-14:0)[rac] (PW474027)

Organism: Homo sapiens
Category: Metabolic

Description
Cardiolipin (CL) is an important component of the inner mitochondrial membrane where it constitutes about 20% of the total lipid composition. It is essential for the optimal function of numerous enzymes that are involved in mitochondrial energy metabolism (Wikipedia). Cardiolipin biosynthesis occurs mainly in the mitochondria, but there also exists an alternative synthesis route for CDP-diacylglycerol that takes place in the endoplasmic reticulum. This second route may supplement this pathway. All membrane-localized enzymes are coloured dark green in the image. First, dihydroxyacetone phosphate (or glycerone phosphate) from glycolysis is used by the cytosolic enzyme glycerol-3-phosphate dehydrogenase [NAD(+)] to synthesize sn-glycerol 3-phosphate. Second, the mitochondrial outer membrane enzyme glycerol-3-phosphate acyltransferase esterifies an acyl-group to the sn-1 position of sn-glycerol 3-phosphate to form 1-acyl-sn-glycerol 3-phosphate (lysophosphatidic acid or LPA). Third, the enzyme 1-acyl-sn-glycerol-3-phosphate acyltransferase converts LPA into phosphatidic acid (PA or 1,2-diacyl-sn-glycerol 3-phosphate) by esterifying an acyl-group to the sn-2 position of the glycerol backbone. PA is then transferred to the inner mitochondrial membrane to continue cardiolipin synthesis. Fourth, magnesium-dependent phosphatidate cytidylyltransferase catalyzes the conversion of PA into CDP-diacylglycerol. Fifth, CDP-diacylglycerol--glycerol-3-phosphate 3-phosphatidyltransferase synthesizes phosphatidylglycerophosphate (PGP). Sixth, phosphatidylglycerophosphatase and protein-tyrosine phosphatase dephosphorylates PGP to form phosphatidylglycerol (PG). Last, cardiolipin synthase catalyzes the synthesis of cardiolipin by transferring a phosphatidyl group from a second CDP-diacylglycerol to PG. It requires a divalent metal cation cofactor.

Proteins
Glycerol-3-phosphate dehydrogenase [NAD(+)], cytoplasmic (GPD1, P21695); 1-Acyl-sn-glycerol-3-phosphate acyltransferase epsilon (AGPAT5, Q9NUQ2); Phosphatidate cytidylyltransferase 2 (CDS2, O95674); CDP-diacylglycerol--glycerol-3-phosphate 3-phosphatidyltransferase, mitochondrial (PGS1, Q32NB8); Phosphatidylglycerophosphatase and protein-tyrosine phosphatase 1 (PTPMT1, Q8WUK0); Cardiolipin synthase (CRLS1, Q9UJA2); Glycerol-3-phosphate acyltransferase

Genes in the diagram
GPAM

Metabolites
CDP-DG(a-21:0/i-14:0); CDP-DG(i-12:0/i-17:0); Coenzyme A; Cytidine monophosphate; Cytidine triphosphate; Dihydroxyacetone phosphate; Glycerol 3-phosphate; Hydrogen Ion; Isododecanoyl-CoA; Isoheptadecanoyl-CoA; LysoPA(i-12:0/0:0); NAD; NADH; PA(i-12:0/i-17:0); PG(16:0/16:0); PGP(i-12:0/i-17:0); Phosphate; Pyrophosphate; Water

Reactions among these elements
1. Dihydroxyacetone phosphate + NADH => Glycerol 3-phosphate + NAD; catalyst: Glycerol-3-phosphate dehydrogenase [NAD(+)], cytoplasmic (GPD1)
2. Isododecanoyl-CoA + Glycerol 3-phosphate => Coenzyme A + LysoPA(i-12:0/0:0); catalyst: Glycerol-3-phosphate acyltransferase (GPAM)
3. LysoPA(i-12:0/0:0) + Isoheptadecanoyl-CoA => PA(i-12:0/i-17:0) + Coenzyme A; catalyst: 1-Acyl-sn-glycerol-3-phosphate acyltransferase epsilon (AGPAT5)
4. Cytidine triphosphate + PA(i-12:0/i-17:0) => Pyrophosphate + CDP-DG(i-12:0/i-17:0); catalyst: Phosphatidate cytidylyltransferase 2 (CDS2)
5. CDP-DG(i-12:0/i-17:0) + Glycerol 3-phosphate => PGP(i-12:0/i-17:0) + Cytidine monophosphate; catalyst: CDP-diacylglycerol--glycerol-3-phosphate 3-phosphatidyltransferase, mitochondrial (PGS1)

References
PMID 16678169, PMID 21173190, PMID 22409430, PMID 18238778